Methane metabolism in Ligilactobacillus acidipiscis DSM 15836
Subsystem of Lactobacillus acidipiscis DSM 15836 (Tjmoutinho/Lactobacillus), a genome-scale metabolic model of Ligilactobacillus acidipiscis DSM 15836. It holds 3 reactions and 6 genes.
The model file names no subsystems; reactions are grouped by the subsystem or pathway that their identifiers have in BiGG, VMH, KEGG or MetaCyc, so a group may be only a fragment of its pathway.

1. ATP:D-fructose-6-phosphate 1-phosphotransferase (rxn00545_c), EC 2.7.1.11
   ATP + D-fructose-6-phosphate ⇌ ADP + H+ + D-fructose-1,6-bisphosphate  (cytosol)
   Genes: 1423716_._3_._peg_._224 or (1423716_._3_._peg_._1861 or 1423716_._3_._peg_._2467 or 1423716_._3_._peg_._436)

2. D-Fructose-1,6-bisphosphate 1-phosphohydrolase (rxn00549_c), EC 3.1.3.11
   H2O + D-fructose-1,6-bisphosphate → Phosphate + D-fructose-6-phosphate  (cytosol)
   Genes: 1423716_._3_._peg_._1713

3. D-fructose-1,6-bisphosphate D-glyceraldehyde-3-phosphate-lyase (glycerone-phosphate-forming) (rxn00786_c), EC 4.1.2.13
   D-fructose-1,6-bisphosphate ⇌ Glycerone-phosphate + Glyceraldehyde3-phosphate  (cytosol)
   Genes: 1423716_._3_._peg_._123